A KEGG organism pathway
Organism: Pseudomonas fluorescens Pf0-1 (Prokaryotes > Bacteria > other Gammaproteobacteria > Pseudomonas)
Projected from a reference pathway through KEGG orthologs, so not all of it need apply to this organism.

## Reaction sequence 1
1) Sulfate => Adenylyl sulfate. ATP + Sulfate <=> Diphosphate + Adenylyl sulfate (R00529, EC 2.7.7.4). Catalysed by bifunctional enzyme CysN/CysC: Pfl01_0878; sulfate adenylyltransferase subunit 2: Pfl01_0877.
2) Adenylyl sulfate => 3'-Phosphoadenylyl sulfate. ATP + Adenylyl sulfate <=> ADP + 3'-Phosphoadenylyl sulfate (R00509, EC 2.7.1.25). Catalysed by adenylylsulfate kinase: Pfl01_0162, cysC (Pfl01_0483); bifunctional enzyme CysN/CysC: Pfl01_0878.
3) 3'-Phosphoadenylyl sulfate => Sulfite. Thioredoxin + 3'-Phosphoadenylyl sulfate <=> Thioredoxin disulfide + Sulfite + Adenosine 3',5'-bisphosphate (R02021, EC 1.8.4.8). Catalysed by phosphoadenosine phosphosulfate reductase: Pfl01_1757.
4) Sulfite => Hydrogen sulfide. Hydrogen sulfide + 3 NADP+ + 3 H2O <=> Sulfite + 3 NADPH + 3 H+ (R00858, EC 1.8.1.2). Catalysed by sulfite reductase (NADPH) flavoprotein alpha-component: Pfl01_0797; sulfite reductase (NADPH) hemoprotein beta-component: cysI (Pfl01_2513), Pfl01_3112.

## Further reactions
- Hydrogen sulfide => L-Cysteine. O-Acetyl-L-serine + Hydrogen sulfide <=> L-Cysteine + Acetate (R00897, EC 2.5.1.47). Catalysed by cysteine synthase: Pfl01_1235, Pfl01_1413.

Name of this pathway: Sulfur cycle - Pseudomonas fluorescens Pf0-1
KEGG pathway pfo01320
Class: Pathway map

## Modules complete in this genome
- Cysteine biosynthesis, serine => cysteine (M00021)
- Assimilatory sulfate reduction, sulfate => H2S (M00176)
